One subsystem of Gut microbiome atlas model msp_0330, a genome-scale metabolic model of Firmicutes bacterium CAG:534 (metagenomic species pangenome msp_0330): 3 reactions.
The model file names no subsystems; reactions are grouped by the subsystem or pathway that their identifiers have in BiGG, VMH, KEGG or MetaCyc, so a group may be only a fragment of its pathway.

1. L-Glutamate racemase, EC 5.1.1.3
   L-Glutamate ⇌ D-Glutamate  (cytosol)

2. UDP-N-acetylmuramoyl-L-alanine:D-glutamate ligase(ADP-forming), EC 6.3.2.9
   ATP + D-Glutamate + UDP-N-acetylmuramoyl-L-alanine → ADP + Phosphate + H+ + UDP-N-acetylmuramoyl-L-alanyl-D-glutamate  (cytosol)

3. UDP-N-acetylmuramate:L-alanine ligase (ADP-forming), EC 6.3.2.8
   ATP + L-Alanine + UDP-MurNAc → ADP + Phosphate + H+ + UDP-N-acetylmuramoyl-L-alanine  (cytosol)

Subsystem: D-Glutamine and D-glutamate metabolism